blankName (bioengtaltech/eciYali5-GEM): Transport, mitochondrial membrane
Organism: Yarrowia lipolytica CLIB122
18 reactions.

reaction | equation | compartment | EC | gene rule | PMID
3668: H2O transport, cytoplasm-mitochondrial membrane | H2O [cytoplasm] → H2O [mitochondrial membrane] | several | - | - | -
3668_REV: H2O transport, cytoplasm-mitochondrial membrane (reversible) | H2O [mitochondrial membrane] → H2O [cytoplasm] | several | - | - | -
3669: carbon dioxide transport, cytoplasm-mitochondrial membrane | carbon dioxide [cytoplasm] → carbon dioxide [mitochondrial membrane] | several | - | - | -
3669_REV: carbon dioxide transport, cytoplasm-mitochondrial membrane (reversible) | carbon dioxide [mitochondrial membrane] → carbon dioxide [cytoplasm] | several | - | - | -
3680: coenzyme A transport, mitochondrial membrane-cytoplasm | coenzyme A [mitochondrial membrane] → coenzyme A [cytoplasm] | several | - | - | -
3680_REV: coenzyme A transport, mitochondrial membrane-cytoplasm (reversible) | coenzyme A [cytoplasm] → coenzyme A [mitochondrial membrane] | several | - | - | -
3670: palmitoleoyl-CoA transport, cytoplasm-mitochondrial membrane | palmitoleoyl-CoA [cytoplasm] → palmitoleoyl-CoA [mitochondrial membrane] | several | - | - | -
3670_REV: palmitoleoyl-CoA transport, cytoplasm-mitochondrial membrane (reversible) | palmitoleoyl-CoA [mitochondrial membrane] → palmitoleoyl-CoA [cytoplasm] | several | - | - | -
3671: oleoyl-CoA transport, cytoplasm-mitochondrial membrane | oleoyl-CoA [cytoplasm] → oleoyl-CoA [mitochondrial membrane] | several | - | - | -
3671_REV: oleoyl-CoA transport, cytoplasm-mitochondrial membrane (reversible) | oleoyl-CoA [mitochondrial membrane] → oleoyl-CoA [cytoplasm] | several | - | - | -
3672g: diglyceride transport, mitochondrial membrane-cytoplasm | diglyceride [mitochondrial membrane] → diglyceride [cytoplasm] | several | - | - | -
3672g_REV: diglyceride transport, mitochondrial membrane-cytoplasm (reversible) | diglyceride [cytoplasm] → diglyceride [mitochondrial membrane] | several | - | - | -
3678: palmitate transport, mitochondrial membrane-cytoplasm | palmitate [mitochondrial membrane] → palmitate [cytoplasm] | several | - | - | -
3678_REV: palmitate transport, mitochondrial membrane-cytoplasm (reversible) | palmitate [cytoplasm] → palmitate [mitochondrial membrane] | several | - | - | -
3679: stearate transport, mitochondrial membrane-cytoplasm | stearate [mitochondrial membrane] → stearate [cytoplasm] | several | - | - | -
3679_REV: stearate transport, mitochondrial membrane-cytoplasm (reversible) | stearate [cytoplasm] → stearate [mitochondrial membrane] | several | - | - | -
yli0020: linoleoyl-CoA transport, cytoplasm-mitochondrial membrane | linoleoyl-CoA [cytoplasm] → linoleoyl-CoA [mitochondrial membrane] | several | - | - | -
yli0020_REV: linoleoyl-CoA transport, cytoplasm-mitochondrial membrane (reversible) | linoleoyl-CoA [mitochondrial membrane] → linoleoyl-CoA [cytoplasm] | several | - | - | -